Cholesterol metabolism in Escherichia coli DEC7D
Subsystem of AGORA2 Escherichia coli DEC7D, a genome-scale metabolic model of Escherichia coli DEC7D, version 2.01. It holds 4 reactions and 4 genes.

1. Dimethylallyltranstransferase, EC 2.5.1.1
   Dimethylallyl diphosphate + Isopentenyl diphosphate -> Geranyl diphosphate + Diphosphate  (cytosol)
   Genes: BC04_RS06700 and (WP_000347235.1 or BC04_RS21250) and unknown genes

2. Geranyltranstransferase, EC 2.5.1.10
   Geranyl diphosphate + Isopentenyl diphosphate -> Farnesyl diphosphate + Diphosphate  (cytosol)
   Genes: (BC04_RS06700 and (BC04_RS21250 or WP_000347235.1) and unknown genes or (BC04_RS21250 or WP_000347235.1)

3. Farnesyltranstransferase, EC 2.5.1.29
   Farnesyl diphosphate + Isopentenyl diphosphate -> 2-trans,6-trans,10-trans-geranylgeranyl diphosphate(3-) + Diphosphate  (cytosol)
   Genes: BC04_RS06700

4. Farnesyltranstransferase (Trans, Trans, Cis-Geranylgeranyl Diphosphate-Generating), EC 2.5.1.-
   Farnesyl diphosphate + Isopentenyl diphosphate -> Diphosphate + trans,trans,cis-Geranylgeranyl diphosphate  (cytosol)
   Genes: BC04_RS22635

Genes: BC04_RS06700, WP_000347235.1, BC04_RS21250, BC04_RS22635